Escherichia coli str. K-12 substr. MG1655 (macsbio/efmviz), a genome-scale metabolic model of Escherichia coli: subsystems with one or two reactions

1. Alanine racemase, EC 5.1.1.1
   D-Alanine → L-Alanine  (cytosol)
   Genes: alr or dadX
2. L-alanine transaminase, EC 2.6.1.2
   2-Oxoglutarate + L-Alanine → L-Glutamate + Pyruvate  (cytosol)
Subsystem: Alanine and Aspartate Metabolism

1. Iron transport from ferric-dicitrate via ABC system (periplasm)
   Fe(III)dicitrate [periplasm] → 2 Citrate [cytosol]
   Genes: fecE and fecD and fecC and fecB
Subsystem: Inorganic Ion Transport and Metabolism

1. Ferric-dicitrate transport via ton system (extracellular)
   Fe(III)dicitrate [extracellular space] → Fe(III)dicitrate [periplasm]
   Genes: tonB and exbB and exbD and fecA
2. Glucose transport via diffusion (extracellular to periplasm)
   D-Glucose [extracellular space] → D-Glucose [periplasm]
   Genes: lamB
Subsystem: Transport, Outer Membrane

1. Glutamine synthetase, EC 6.3.1.2
   L-Glutamate → L-Glutamine  (cytosol)
   Genes: glnA or puuA
Subsystem: Glutamate metabolism

1. Methylglyoxal synthase, EC 4.2.3.3
   Dihydroxyacetone phosphate → Methylglyoxal  (cytosol)
   Genes: mgsA
2. Glyoxalase III, EC 4.2.1.130
   Methylglyoxal → D-Lactate  (cytosol)
Subsystem: Methylglyoxal Metabolism

1. Phosphoenolpyruvate carboxylase, EC 4.1.1.31
   Phosphoenolpyruvate → Oxaloacetate  (cytosol)
   Genes: ppc
Subsystem: Anaplerotic Reactions

1. Purine-nucleoside phosphorylase (Adenosine), EC 2.4.2.1
   Adenosine → Adenine + Alpha-D-Ribose 1-phosphate  (cytosol)
   Genes: deoD
2. Purine-nucleoside phosphorylase (Deoxyadenosine), EC 2.4.2.1
   2-Deoxy-D-ribose 1-phosphate + Adenine → Deoxyadenosine  (cytosol)
   Genes: deoD
Subsystem: Nucleotide Salvage Pathway

1. Ribulose 5-phosphate 3-epimerase, EC 5.1.3.1
   D-Ribulose 5-phosphate → D-Xylulose 5-phosphate  (cytosol)
   Genes: rpe or sgcE
Subsystem: Pentose Phosphate Pathway

1. Glutamate dehydrogenase (NADP), EC 1.4.1.13, 1.4.1.3, 1.4.1.4
   2-Oxoglutarate → L-Glutamate  (cytosol)
   Genes: gdhA
Subsystem: Glutamate Metabolism

1. Glutathione oxidoreductase, EC 1.8.1.7
   2 Reduced glutathione → Oxidized glutathione  (cytosol)
   Genes: gor
Subsystem: Cofactor and Prosthetic Group Biosynthesis